One subsystem of V_cholerae_N16961 (behzadk/ParaGEM), a genome-scale metabolic model of an organism or community that the file does not name: 3 reactions and 6 genes.
The model file names no subsystems; reactions are grouped by the subsystem or pathway that their identifiers have in BiGG, VMH, KEGG or MetaCyc, so a group may be only a fragment of its pathway.

reaction | equation | compartment | EC | gene rule | PMID
HPA permease | H+ [periplasm] + 3 Hydroxyphenylacetic acid [periplasm] => H+ [cytosol] + 3 Hydroxyphenylacetic acid [cytosol] | several | - | AAF96501_1 | -
HPA monooxygenase | H+ + Nicotinamide adenine dinucleotide - reduced + O2 + 3 Hydroxyphenylacetic acid => H2O + Nicotinamide adenine dinucleotide + 3-4-Dihydroxyphenylacetate | cytosol | 1.14.14.9 | - | -
Phenylacetic acid transport via outer membrane porin | Phenylacetic acid [extracellular space] <=> Phenylacetic acid [periplasm] | several | - | AAF93445_1 or AAF93799_1 or AAF95002_1 or AAF96013_1 or AAF96904_1 | -

Genes: AAF96501_1, AAF93445_1, AAF93799_1, AAF95002_1, AAF96013_1, AAF96904_1

Subsystem: Aromatic Acid Breakdown